One subsystem of iCN718 strain model 470.2423, a genome-scale metabolic model of Acinetobacter baumannii strain 470.2423: 14 reactions and 15 genes.

1. Glutamine phosphoribosyldiphosphate amidotransferase, EC 2.4.2.14
   L-Glutamine + H2O + 5-Phospho-alpha-D-ribose 1-diphosphate → L-Glutamate + Diphosphate + 5-Phospho-beta-D-ribosylamine  (cytosol)
   Genes: ABAYE1280

2. Phosphoribosylamine---glycine ligase, EC 6.3.4.13
   ATP C10H12N5O13P3 + Glycine + 5-Phospho-beta-D-ribosylamine ⇌ ADP C10H12N5O10P2 + N1-(5-Phospho-D-ribosyl)glycinamide + 2 H+ + Phosphate  (cytosol)
   Genes: ABAYE1366

3. Phosphoribosylglycinamide formyltransferase, EC 2.1.2.2
   10-Formyltetrahydrofolate + N1-(5-Phospho-D-ribosyl)glycinamide → N2-Formyl-N1-(5-phospho-D-ribosyl)glycinamide + H+ + 5,6,7,8-Tetrahydrofolate  (cytosol)
   Genes: ABAYE0888 or ABAYE2179

4. Phosphoribosylformylglycinamidine synthase, EC 6.3.5.3
   ATP C10H12N5O13P3 + N2-Formyl-N1-(5-phospho-D-ribosyl)glycinamide + L-Glutamine + H2O → ADP C10H12N5O10P2 + 2-(Formamido)-N1-(5-phospho-D-ribosyl)acetamidine + L-Glutamate + H+ + Phosphate  (cytosol)
   Genes: ABAYE0912

5. Phosphoribosylformylglycinamidine cyclo-ligase, EC 6.3.3.1
   ATP C10H12N5O13P3 + 2-(Formamido)-N1-(5-phospho-D-ribosyl)acetamidine → ADP C10H12N5O10P2 + 5-amino-1-(5-phospho-D-ribosyl)imidazole + Phosphate  (cytosol)
   Genes: ABAYE0889

6. Phosphoribosylaminoimidazole carboxylase  ATP dependent
   5-amino-1-(5-phospho-D-ribosyl)imidazole + ATP C10H12N5O13P3 + CO2 + H2O → 5-amino-1-(5-phospho-D-ribosyl)imidazole-4-carboxylate + ADP C10H12N5O10P2 + 2 H+ + Phosphate  (cytosol)
   Genes: ABAYE3871 and ABAYE3872

7. Phosphoribosylaminoimidazolesuccinocarboxamide synthase, EC 6.3.2.6
   5-amino-1-(5-phospho-D-ribosyl)imidazole-4-carboxylate + L-Aspartate + ATP C10H12N5O13P3 ⇌ (S)-2-[5-Amino-1-(5-phospho-D-ribosyl)imidazole-4-carboxamido]succinate + ADP C10H12N5O10P2 + H+ + Phosphate  (cytosol)
   Genes: ABAYE0056

8. Adenylosuccinate lyase, EC 4.3.2.2
   (S)-2-[5-Amino-1-(5-phospho-D-ribosyl)imidazole-4-carboxamido]succinate ⇌ 5-Amino-1-(5-Phospho-D-ribosyl)imidazole-4-carboxamide + Fumarate  (cytosol)
   Genes: ABAYE1039

9. Phosphoribosylaminoimidazolecarboxamide formyltransferase, EC 2.1.2.3
   10-Formyltetrahydrofolate + 5-Amino-1-(5-Phospho-D-ribosyl)imidazole-4-carboxamide ⇌ 5-Formamido-1-(5-phospho-D-ribosyl)imidazole-4-carboxamide + 5,6,7,8-Tetrahydrofolate  (cytosol)
   Genes: ABAYE1367

10. IMP cyclohydrolase, EC 2.1.2.3, 3.5.4.10
   H2O + IMP ⇌ 5-Formamido-1-(5-phospho-D-ribosyl)imidazole-4-carboxamide  (cytosol)
   Genes: ABAYE1367

11. Adenylsuccinate lyase, EC 4.3.2.2
   N6-(1,2-Dicarboxyethyl)-AMP ⇌ AMP C10H12N5O7P + Fumarate  (cytosol)
   Genes: ABAYE1039

12. Adenylosuccinate synthase, EC 6.3.4.4
   L-Aspartate + GTP C10H12N5O14P3 + IMP → N6-(1,2-Dicarboxyethyl)-AMP + GDP C10H12N5O11P2 + 2 H+ + Phosphate  (cytosol)
   Genes: ABAYE2592

13. IMP dehydrogenase, EC 1.1.1.205
   H2O + IMP + NAD+ → H+ + NADH + Xanthosine 5'-phosphate  (cytosol)
   Genes: ABAYE0166

14. GMP synthase, EC 6.3.5.2
   ATP C10H12N5O13P3 + L-Glutamine + H2O + Xanthosine 5'-phosphate → AMP C10H12N5O7P + L-Glutamate + GMP C10H12N5O8P + 2 H+ + Diphosphate  (cytosol)
   Genes: ABAYE1456 or ABAYE3740

Genes: ABAYE1280, ABAYE1366, ABAYE0888, ABAYE2179, ABAYE0912, ABAYE0889, ABAYE3871, ABAYE3872, ABAYE0056, ABAYE1039, ABAYE1367, ABAYE2592, ABAYE0166, ABAYE1456, ABAYE3740

Subsystem: Purine metabolism (De novo)